Reactions with no subsystem in Methylocystis parvus (part 2 of 3)
Subsystem of iMJC1_nov23 (hanepira/GSMM_iMJC1), a genome-scale metabolic model of Methylocystis parvus. It holds 372 reactions and 192 genes.

94. aminopeptidase (rxn12641_c0), EC 3.4.13.18
   H2O + L-alanylglycine <=> Glycine + L-Alanine  (cytosol_0)

95. Gly-Try aminopeptidase (rxn12847_c0), EC 3.4.11.2
   H2O + Gly-Tyr <=> Glycine + L-Tyrosine  (cytosol_0)
   Genes: OGR47_07600 or OGR47_04045 or OGR47_06210 or OGR47_10485

96. aminopeptidase (rxn12646_c0), EC 3.4.13.18
   H2O + Gly-Gln <=> Glycine + L-Glutamine  (cytosol_0)
   Genes: OGR47_07600 or OGR47_04045 or OGR47_06210 or OGR47_10485

97. Gly-Cys aminopeptidase (rxn12844_c0), EC 3.4.11.2
   H2O + Gly-Cys <=> Glycine + L-Cysteine  (cytosol_0)
   Genes: OGR47_07600 or OGR47_04045 or OGR47_06210 or OGR47_10485

98. methionyl aminopeptidase (rxn12634_c0)
   H2O + gly-glu-L <=> L-Glutamate + Glycine  (cytosol_0)
   Genes: OGR47_07600 or OGR47_04045 or OGR47_06210 or OGR47_10485

99. methionyl aminopeptidase (rxn12640_c0)
   H2O + ala-L-glu-L <=> L-Glutamate + L-Alanine  (cytosol_0)
   Genes: OGR47_07600 or OGR47_04045 or OGR47_06210 or OGR47_10485

100. 4-Hydroxy-L-glutamate:2-oxoglutarate aminotransferase (rxn02339_c0), EC 2.6.1.23
   2-Oxoglutarate + 4-Hydroxy-L-glutamate <=> L-Glutamate + 4-Hydroxy-2-oxoglutarate  (cytosol_0)
   Genes: OGR47_11775 or OGR47_08310 or OGR47_02045 or OGR47_08310 or OGR47_02045

101. ATP:L-glutamate 1-phosphotransferase (rxn00181_c0), EC 2.7.2.13
   ATP + L-Glutamate + H+ <=> ADP + L-Glutamyl 1-phosphate  (cytosol_0)
   Genes: OGR47_01270

102. N-succinyl-L-2,6 diaminoheptanedioate transferase (rxn26111_c0)
   L-Glutamate + N-Succinyl-L-2-amino-6-oxopimelate <=> 2-Oxoglutarate + N-Succinyl-L-2,6-diaminopimelate  (cytosol_0)

103. alpha-ketoglutarate reductase (rxn1.1.99.2_c0)
   2-Oxoglutarate + FADH2 => FAD + 2-Hydroxyglutarate  (cytosol_0)
   Genes: OGR47_02255

104. methionyl aminopeptidase (rxn12644_c0)
   H2O + ala-L-Thr-L <=> L-Alanine + L-Threonine  (cytosol_0)
   Genes: OGR47_07600 or OGR47_04045 or OGR47_06210 or OGR47_10485

105. aminopeptidase (rxn12639_c0), EC 3.4.13.18
   H2O + Ala-Gln <=> L-Alanine + L-Glutamine  (cytosol_0)
   Genes: OGR47_07600 or OGR47_04045 or OGR47_06210 or OGR47_10485

106. aminopeptidase (rxn12633_c0), EC 3.4.13.18
   H2O + ala-L-asp-L <=> L-Alanine + L-Aspartate  (cytosol_0)
   Genes: OGR47_07600 or OGR47_04045 or OGR47_06210 or OGR47_10485

107. aminopeptidase (rxn12642_c0), EC 3.4.13.18
   H2O + Ala-His <=> L-Alanine + L-Histidine  (cytosol_0)
   Genes: OGR47_07600 or OGR47_04045 or OGR47_06210 or OGR47_10485

108. methionyl aminopeptidase (rxn12636_c0)
   H2O + H+ + met-L-ala-L <=> L-Alanine + L-Methionine  (cytosol_0)
   Genes: OGR47_07600 or OGR47_04045 or OGR47_06210 or OGR47_10485

109. aminopeptidase (rxn12635_c0), EC 3.4.13.18
   H2O + Gly-Met <=> Glycine + L-Methionine  (cytosol_0)
   Genes: OGR47_07600 or OGR47_04045 or OGR47_06210 or OGR47_10485

110. Gly-Leu aminopeptidase (rxn12845_c0), EC 3.4.11.2
   H2O + Gly-Leu <=> Glycine + L-Leucine  (cytosol_0)
   Genes: OGR47_07600 or OGR47_04045 or OGR47_06210 or OGR47_10485

111. Glycodeoxycholate amidohydrolase (rxn03094_c0), EC 3.5.1.24
   H2O + Glycodeoxycholate <=> Glycine + Deoxycholate  (cytosol_0)
   Genes: OGR47_17105 or OGR47_17105

112. methionyl aminopeptidase (rxn12645_c0)
   H2O + gly-asn-L <=> Glycine + L-Asparagine  (cytosol_0)
   Genes: OGR47_07600 or OGR47_04045 or OGR47_06210 or OGR47_10485

113. Taurodeoxycholate amidohydrolase (rxn03095_c0), EC 3.5.1.24
   H2O + Taurodeoxycholate <=> Taurine + Deoxycholate  (cytosol_0)

114. N(alpha)-Benzyloxycarbonyl-L-leucine urethanehydrolase (rxn01854_c0), EC 3.5.1.64
   H2O + H+ + N(alpha)-Benzyloxycarbonyl-L-leucine <=> CO2 + L-Leucine + Phenylcarbinol  (cytosol_0)
   Genes: OGR47_08475

115. Acetyl-CoA:L-histidine N-acetyltransferase (rxn00861_c0), EC 2.3.1.33
   Acetyl-CoA + L-Histidine <=> CoA + H+ + N-Acetyl-L-histidine  (cytosol_0)
   Genes: OGR47_18550

116. L-Histidinol:NAD+ oxidoreductase (rxn00859_c0), EC 1.1.1.23
   H2O + 2 NAD + L-Histidinol <=> 2 NADH + 3 H+ + L-Histidine  (cytosol_0)
   Genes: OGR47_06400

117. thiazole phosphate synthesis (rxn09310_c0)
   ATP + L-Tyrosine + L-Cysteine + 1-deoxy-D-xylulose5-phosphate => H2O + CO2 + PPi + AMP + L-Alanine + 2 H+ + 4-Methyl-5--2-phosphoethyl-thiazole + 4-Hydroxy-benzylalcohol  (cytosol_0)
   Genes: OGR47_09435 or OGR47_15830 or OGR47_09435 or OGR47_15830

118. L phenylalanine tetrahydrobiopterin oxygen oxidoreductase4 hydroxylating (rxn04989_c0), EC 1.14.16.1
   O2 + L-Phenylalanine + Tetrahydrobiopterin => L-Tyrosine + 4a-Hydroxytetrahydrobiopterin  (cytosol_0)
   Genes: OGR47_14920

119. 4a-hydroxytetrahydrobiopterin hydro-lyase (rxn03236_c0), EC 4.2.1.96
   4a-Hydroxytetrahydrobiopterin <=> H2O + Dihydrobiopterin  (cytosol_0)
   Genes: OGR47_02360

120. ATP:guanidinoethyyl-methyl-phosphate phosphotransferase (rxn03046_c0), EC 2.7.3.7
   ATP + Guanidinoethyl methyl phosphate <=> ADP + H+ + N'-Phosphoguanidinoethyl methyl phosphate  (cytosol_0)
   Genes: OGR47_07660

121. Sulfate adenyltransferase (rxn09240_c0)
   H2O + ATP + GTP + Sulfate => Phosphate + PPi + GDP + H+ + APS  (cytosol_0)
   Genes: OGR47_01920 or OGR47_01920 or OGR47_01915 or OGR47_01915

122. O-Succinylbenzoyl-CoA 1,4-dihydroxy-2-naphthoate-lyase (rxn02898_c0), EC 4.1.3.36
   Succinylbenzoyl-CoA => CoA + 1-4-Dihydroxy-2-naphthoate  (cytosol_0)

123. Lysophospholipase L1 (2-acylglycerophosphoethanolamine, n-C16:1) (periplasm) (rxn08807_c0), EC 3.1.1.5
   H2O + 1-Acyl-sn-glycero-3-phosphoethanolamine hexadec-9-enoyl <=> H+ + Glycerophosphoethanolamine + hexadecenoate  (cytosol_0)
   Genes: OGR47_08495

124. Lysophospholipase L2 (2-acylglycerophosphoethanolamine, n-C12:0) (rxn08838_c0), EC 3.1.1.5
   H2O + 2-Acyl-sn-glycero-3-phosphoethanolamine dodecanoyl <=> H+ + Glycerophosphoethanolamine + ddca  (cytosol_0)
   Genes: OGR47_08495

125. Lysophospholipase L1 (2-acylglycerophosphoethanolamine, n-C18:1) (periplasm) (rxn08809_c0), EC 3.1.1.5
   H2O + L-2-Lysophosphatidylethanolamine <=> H+ + Glycerophosphoethanolamine + octadecenoate  (cytosol_0)
   Genes: OGR47_08495

126. Lysophospholipase L2 (2-acylglycerophosphoethanolamine, n-C16:0) (rxn08841_c0), EC 3.1.1.5
   H2O + 2-Acyl-sn-glycero-3-phosphoethanolamine (n-C16:0) <=> H+ + Palmitate + Glycerophosphoethanolamine  (cytosol_0)

127. Lysophospholipase L1 (2-acylglycerophosphotidate, n-C16:0) (periplasm) (rxn08799_c0), EC 3.1.1.5
   H2O + 1-hexadecanoyl-sn-glycerol 3-phosphate <=> 2 H+ + Glycerol-3-phosphate + Palmitate  (cytosol_0)
   Genes: OGR47_08495

128. isopentadecanoyl-CDPdiacylglycerol:sn-glycerol-3-phosphate 3-phosphatidyltransferase (rxn10262_c0), EC 2.7.8.5
   Glycerol-3-phosphate + CDP-1,2-diisopentadecanoylglycerol <=> CMP + Diisopentadecanoylphosphatidylglycerophosphate  (cytosol_0)
   Genes: OGR47_07645 or OGR47_07645

129. Lysophospholipase L2 (2-acylglycerophosphotidate, n-C12:0) (rxn08817_c0), EC 3.1.1.5
   H2O + 2-dodecanoyl-sn-glycerol 3-phosphate <=> 2 H+ + Glycerol-3-phosphate + ddca  (cytosol_0)
   Genes: OGR47_08495

130. Lysophospholipase L1 (2-acylglycerophosphotidate, n-C12:0) (periplasm) (rxn08796_c0), EC 3.1.1.5
   H2O + 1-dodecanoyl-sn-glycerol 3-phosphate <=> H+ + Glycerol-3-phosphate + ddca  (cytosol_0)
   Genes: OGR47_08495

131. Lysophospholipase L2 (2-acylglycerophosphotidate, n-C18:1) (rxn08823_c0), EC 3.1.1.5
   H2O + 2-octadec-11-enoyl-sn-glycerol 3-phosphate <=> 2 H+ + Glycerol-3-phosphate + octadecenoate  (cytosol_0)
   Genes: OGR47_08495

132. Lysophospholipase L1 (2-acylglycerophosphotidate, n-C18:1) (periplasm) (rxn08802_c0), EC 3.1.1.5
   H2O + 1-octadec-11-enoyl-sn-glycerol 3-phosphate <=> 2 H+ + Glycerol-3-phosphate + octadecenoate  (cytosol_0)
   Genes: OGR47_08495

133. anteisopentadecanoyl-CDPdiacylglycerol:sn-glycerol-3-phosphate 3-phosphatidyltransferase (rxn10263_c0), EC 2.7.8.5
   Glycerol-3-phosphate + CDP-1,2-dianteisopentadecanoylglycerol <=> CMP + Dianteisopentadecanoylphosphatidylglycerophosphate  (cytosol_0)
   Genes: OGR47_07645 or OGR47_07645

134. Phosphatidylglycerol synthase (n-C16:0) (rxn09111_c0), EC 2.7.8.5
   Glycerol-3-phosphate + CDP-1,2-dihexadecanoylglycerol <=> CMP + Phosphatidylglycerophosphate dihexadecanoyl  (cytosol_0)

135. Phosphatidylglycerol synthase (n-C18:1) (rxn09114_c0), EC 2.7.8.5
   Glycerol-3-phosphate + CDP-1,2-dioctadec-11-enoylglycerol <=> CMP + Phosphatidylglycerophosphate dioctadec-11-enoyl  (cytosol_0)
   Genes: OGR47_07645 or OGR47_07645

136. Lysophospholipase L2 (2-acylglycerophosphotidate, n-C18:0) (rxn08822_c0), EC 3.1.1.5
   H2O + 2-octadecanoyl-sn-glycerol 3-phosphate <=> 2 H+ + Glycerol-3-phosphate + ocdca  (cytosol_0)
   Genes: OGR47_08495

137. Lysophospholipase L1 (2-acylglycerophosphotidate, n-C18:0) (periplasm) (rxn08801_c0), EC 3.1.1.5
   H2O + 1-octadecanoyl-sn-glycerol 3-phosphate <=> H+ + Glycerol-3-phosphate + ocdca  (cytosol_0)
   Genes: OGR47_08495

138. isohexadecanoyl-CDPdiacylglycerol:sn-glycerol-3-phosphate 3-phosphatidyltransferase (rxn10264_c0), EC 2.7.8.5
   Glycerol-3-phosphate + CDP-1,2-diisohexadecanoylglycerol <=> CMP + Diisohexadecanoylphosphatidylglycerophosphate  (cytosol_0)
   Genes: OGR47_07645 or OGR47_07645

139. Lysophospholipase L2 (2-acylglycerophosphotidate, n-C16:1) (rxn08821_c0), EC 3.1.1.5
   H2O + 2-hexadec-9-enoyl-sn-glycerol 3-phosphate <=> 2 H+ + Glycerol-3-phosphate + hexadecenoate  (cytosol_0)
   Genes: OGR47_08495

140. glycerol-3-phosphate dehydrogenase (menaquinone-8) (rxn08557_c0), EC 1.1.99.5
   Glycerol-3-phosphate + Menaquinone 8 => Glycerone-phosphate + Menaquinol 8  (cytosol_0)
   Genes: OGR47_12520

141. Glycerone phosphate phosphohydrolase (alkaline optimum) (rxn00743_c0), EC 3.1.3.1, 3.1.3.2
   H2O + Glycerone-phosphate => Phosphate + Glycerone  (cytosol_0)

142. fumarate reductase (rxn08527_c0), EC 1.3.99.1
   Fumarate + Menaquinol 8 <=> Succinate + Menaquinone 8  (cytosol_0)
   Genes: OGR47_08870

143. fumarate reductase (rxn08528_c0), EC 1.3.99.1
   Fumarate + 2-Demethylmenaquinol 8 <=> Succinate + 2-Demethylmenaquinone 8  (cytosol_0)
   Genes: OGR47_08870

144. quinone reductase (rxn08976_c0), EC 1.6.5.2, 1.6.5.3
   NADH + H+ + 2-Demethylmenaquinone 8 => NAD + 2-Demethylmenaquinol 8  (cytosol_0)
   Genes: OGR47_09550

145. S-adenosylmethione:2-demethylmenaquinone methyltransferase (rxn10094_c0)
   S-Adenosyl-L-methionine + 2-Demethylmenaquinone 8 => S-Adenosyl-homocysteine + H+ + Menaquinone 8  (cytosol_0)

146. S adenosyl L methionine E prop 1 ene 1 2 3 tricarboxylate 2 O methyltransferase (rxn04016_c0), EC 2.1.1.144
   S-Adenosyl-L-methionine + trans-Aconitate <=> S-Adenosyl-homocysteine + (E)-3-(Methoxycarbonyl)pent-2-enedioate  (cytosol_0)
   Genes: OGR47_05040

147. S-adenosylmethione:2-demthylmenaquinone methyltransferase (menaquinone 7) (rxn13661_c0)
   S-Adenosyl-homocysteine + H+ + Menaquinone 7 => S-Adenosyl-L-methionine + 2dmmq7  (cytosol_0)

148. Biotin synthase (rxn08180_c0), EC 2.8.1.6
   S-Adenosyl-L-methionine + S + Dethiobiotin => L-Methionine + H+ + BIOT + 5'-Deoxyadenosine  (cytosol_0)

149. Biotin:apo-[propionyl-CoA:carbon-dioxide ligase (ADP-forming)] (rxn06734_c0), EC 6.3.4.10
   ATP + BIOT + Apo-[propionyl-CoA-carboxylase (ATP-hydrolysing)] <=> PPi + AMP + H+ + Holo-[propionyl-CoA-carboxylase (ATP-hydrolysing)]  (cytosol_0)
   Genes: OGR47_10610

150. Biotin-amide amidohydrolase (rxn00794_c0), EC 3.5.1.12
   H2O + Biotin amide <=> NH3 + BIOT  (cytosol_0)

151. 1 4 dihydroxy 2 naphthoate octaprenyltransferase (rxn05267_c0)
   NADH + CO2 + PPi + H+ + 2dmmq7 => NAD + 1-4-Dihydroxy-2-naphthoate + all-trans-Heptaprenyl diphosphate  (cytosol_0)

152. rxn12008 (rxn12008_c0), EC 2.5.1.-
   Isopentenyldiphosphate + all-trans-Heptaprenyl diphosphate => PPi + H+ + Farnesylfarnesylgeraniol  (cytosol_0)

153. NADH dehydrogenase (menaquinone-8 & 0 protons) (rxn08971_c0), EC 1.6.5.3
   NADH + H+ + Menaquinone 8 => NAD + Menaquinol 8  (cytosol_0)

154. Glycolate oxidase (rxn08656_c0)
   Glycolate + Menaquinone 8 => Glyoxalate + Menaquinol 8  (cytosol_0)
   Genes: OGR47_13850

155. aldehyde dehydrogenase (glyoxylate, NAD) (rxn05734_c0)
   H2O + NAD + Glyoxalate <=> NADH + 2 H+ + Oxalate  (cytosol_0)
   Genes: OGR47_03715 or OGR47_03715

156. Glycolate oxidase (rxn08657_c0)
   Glycolate + 2-Demethylmenaquinone 8 => Glyoxalate + 2-Demethylmenaquinol 8  (cytosol_0)
   Genes: OGR47_13850

157. Lysophospholipase L2 (2-acylglycerophosphotidate, n-C16:0) (rxn08820_c0), EC 3.1.1.5
   H2O + 2-hexadecanoyl-sn-glycerol 3-phosphate <=> 2 H+ + Glycerol-3-phosphate + Palmitate  (cytosol_0)
   Genes: OGR47_08495

158. Phosphatidylglycerol synthase (n-C14:1) (rxn09110_c0), EC 2.7.8.5
   Glycerol-3-phosphate + CDP-1,2-ditetradec-7-enoylglycerol <=> CMP + Phosphatidylglycerophosphate ditetradec-7-enoyl  (cytosol_0)
   Genes: OGR47_07645 or OGR47_07645

159. Lysophospholipase L2 (2-acylglycerophosphotidate, n-C14:0) (rxn08818_c0), EC 3.1.1.5
   H2O + 2-tetradecanoyl-sn-glycerol 3-phosphate <=> 2 H+ + Glycerol-3-phosphate + Myristic acid  (cytosol_0)
   Genes: OGR47_08495

160. Phosphatidylglycerol synthase (n-C14:0) (rxn09109_c0), EC 2.7.8.5
   Glycerol-3-phosphate + CDP-1,2-ditetradecanoylglycerol <=> CMP + Phosphatidylglycerophosphate ditetradecanoyl  (cytosol_0)
   Genes: OGR47_07645 or OGR47_07645

161. Lysophospholipase L1 (2-acylglycerophosphotidate, n-C16:1) (periplasm) (rxn08800_c0), EC 3.1.1.5
   H2O + 1-hexadec-9-enoyl-sn-glycerol 3-phosphate <=> 2 H+ + Glycerol-3-phosphate + hexadecenoate  (cytosol_0)
   Genes: OGR47_08495

162. isotetradecanoyl-CDPdiacylglycerol:sn-glycerol-3-phosphate 3-phosphatidyltransferase (rxn10261_c0), EC 2.7.8.5
   Glycerol-3-phosphate + CDP-1,2-diisotetradecanoylglycerol <=> CMP + Diisotetradecanoylphosphatidylglycerophosphate  (cytosol_0)
   Genes: OGR47_07645 or OGR47_07645

163. Lysophospholipase L1 (2-acylglycerophosphotidate, n-C14:0) (periplasm) (rxn08797_c0), EC 3.1.1.5
   H2O + 1-tetradecanoyl-sn-glycerol 3-phosphate <=> H+ + Glycerol-3-phosphate + Myristic acid  (cytosol_0)

164. Phosphatidylglycerol synthase (n-C12:0) (rxn09108_c0), EC 2.7.8.5
   Glycerol-3-phosphate + CDP-1,2-didodecanoylglycerol <=> CMP + Phosphatidylglycerophosphate didodecanoyl  (cytosol_0)
   Genes: OGR47_07645 or OGR47_07645

165. Phosphatidylglycerol synthase (n-C16:1) (rxn09112_c0), EC 2.7.8.5
   Glycerol-3-phosphate + CDP-1,2-dihexadec-9-enoylglycerol <=> CMP + Phosphatidylglycerophosphate dihexadec-9-enoyl  (cytosol_0)

166. Lysophospholipase L2 (2-acylglycerophosphoethanolamine, n-C14:0) (rxn08839_c0), EC 3.1.1.5
   H2O + 2-Acyl-sn-glycero-3-phosphoethanolamine tetradecanoyl <=> H+ + Glycerophosphoethanolamine + Myristic acid  (cytosol_0)
   Genes: OGR47_08495

167. Lysophospholipase L2 (2-acylglycerophosphoethanolamine, n-C18:1) (rxn08844_c0), EC 3.1.1.5
   H2O + 2-Acyl-sn-glycero-3-phosphoethanolamine octadec-11-enoyl <=> H+ + Glycerophosphoethanolamine + octadecenoate  (cytosol_0)

168. Lysophospholipase L2 (2-acylglycerophosphoethanolamine, n-C18:0) (rxn08843_c0), EC 3.1.1.5
   H2O + 2-Acyl-sn-glycero-3-phosphoethanolamine (n-C18:0) <=> H+ + Glycerophosphoethanolamine + ocdca  (cytosol_0)
   Genes: OGR47_08495

169. Lysophospholipase L1 (2-acylglycerophosphoethanolamine, n-C14:0) (periplasm) (rxn08804_c0), EC 3.1.1.5
   H2O + 1-Acyl-sn-glycero-3-phosphoethanolamine tetradecanoyl <=> H+ + Glycerophosphoethanolamine + Myristic acid  (cytosol_0)
   Genes: OGR47_08495

170. Lysophospholipase L1 (2-acylglycerophosphoethanolamine, n-C12:0) (periplasm) (rxn08803_c0), EC 3.1.1.5
   H2O + 1-Acyl-sn-glycero-3-phosphoethanolamine dodecanoyl <=> H+ + Glycerophosphoethanolamine + ddca  (cytosol_0)
   Genes: OGR47_08495

171. Lysophospholipase L1 (2-acylglycerophosphoethanolamine, n-C16:0) (periplasm) (rxn08806_c0), EC 3.1.1.5
   H2O + 1-Acyl-sn-glycero-3-phosphoethanolamine hexadecanoyl <=> H+ + Palmitate + Glycerophosphoethanolamine  (cytosol_0)
   Genes: OGR47_08495

172. Lysophospholipase L1 (2-acylglycerophosphoglycerol, n-C16:0) (periplasm) (rxn08813_c0), EC 3.1.1.5
   H2O + 1-Acyl-sn-glycero-3-phosphoglycerol hexadecanoyl <=> H+ + Palmitate + Glycerophosphoglycerol  (cytosol_0)

173. Lysophospholipase L2 (2-acylglycerophosphoglycerol, n-C16:0) (rxn08848_c0), EC 3.1.1.5
   H2O + 2-Acyl-sn-glycero-3-phosphoglycerol hexadecanoyl <=> H+ + Palmitate + Glycerophosphoglycerol  (cytosol_0)
   Genes: OGR47_08495

174. Glycerophosphodiester phosphodiesterase (Glycerophosphoglycerol) (rxn08669_c0), EC 3.1.4.46
   H2O + Glycerophosphoglycerol => H+ + Glycerol-3-phosphate + Glycerol  (cytosol_0)

175. Lysophospholipase L1 (2-acylglycerophosphoglycerol, n-C16:1) (periplasm) (rxn08814_c0), EC 3.1.1.5
   H2O + 1-Acyl-sn-glycero-3-phosphoglycerol hexadec-9-enoyl <=> H+ + Glycerophosphoglycerol + hexadecenoate  (cytosol_0)
   Genes: OGR47_08495

176. Lysophospholipase L2 (2-acylglycerophosphoglycerol, n-C12:0) (rxn08845_c0), EC 3.1.1.5
   H2O + 2-Acyl-sn-glycero-3-phosphoglycerol dodecanoyl <=> H+ + ddca + Glycerophosphoglycerol  (cytosol_0)
   Genes: OGR47_08495

177. Lysophospholipase L1 (2-acylglycerophosphoglycerol, n-C12:0) (periplasm) (rxn08810_c0), EC 3.1.1.5
   H2O + 1-Acyl-sn-glycero-3-phosphoglycerol dodecanoyl <=> H+ + ddca + Glycerophosphoglycerol  (cytosol_0)

178. Lysophospholipase L1 (2-acylglycerophosphoglycerol, n-C18:0) (periplasm) (rxn08815_c0), EC 3.1.1.5
   H2O + 1-Acyl-sn-glycero-3-phosphoglycerol octadecanoyl <=> H+ + ocdca + Glycerophosphoglycerol  (cytosol_0)

179. Lysophospholipase L2 (2-acylglycerophosphoglycerol, n-C18:0) (rxn08850_c0), EC 3.1.1.5
   H2O + 2-Acyl-sn-glycero-3-phosphoglycerol octadecanoyl <=> H+ + ocdca + Glycerophosphoglycerol  (cytosol_0)
   Genes: OGR47_08495

180. Lysophospholipase L1 (2-acylglycerophosphoglycerol, n-C14:1) (periplasm) (rxn08812_c0), EC 3.1.1.5
   H2O + 1-Acyl-sn-glycero-3-phosphoglycerol tetradec-7-enoyl <=> H+ + Glycerophosphoglycerol + tetradecenoate  (cytosol_0)

181. Lysophospholipase L2 (2-acylglycerophosphoglycerol, n-C14:0) (rxn08846_c0), EC 3.1.1.5
   H2O + 2-Acyl-sn-glycero-3-phosphoglycerol tetradecanoyl <=> H+ + Glycerophosphoglycerol + Myristic acid  (cytosol_0)
   Genes: OGR47_08495

182. Lysophospholipase L2 (2-acylglycerophosphoglycerol, n-C18:1) (rxn08851_c0), EC 3.1.1.5
   H2O + 2-Acyl-sn-glycero-3-phosphoglycerol octadec-11-enoyl <=> H+ + Glycerophosphoglycerol + octadecenoate  (cytosol_0)
   Genes: OGR47_08495

183. Lysophospholipase L1 (2-acylglycerophosphoglycerol, n-C14:0) (periplasm) (rxn08811_c0), EC 3.1.1.5
   H2O + 1-Acyl-sn-glycero-3-phosphoglycerol tetradecanoyl <=> H+ + Glycerophosphoglycerol + Myristic acid  (cytosol_0)
   Genes: OGR47_08495

184. Lysophospholipase L1 (2-acylglycerophosphoglycerol, n-C18:1) (periplasm) (rxn08816_c0), EC 3.1.1.5
   H2O + 1-Acyl-sn-glycero-3-phosphoglycerol octadec-11-enoyl <=> H+ + Glycerophosphoglycerol + octadecenoate  (cytosol_0)
   Genes: OGR47_08495

185. Lysophospholipase L2 (2-acylglycerophosphoglycerol, n-C16:1) (rxn08849_c0), EC 3.1.1.5
   H2O + 2-Acyl-sn-glycero-3-phosphoglycerol hexadec-9-enoyl <=> H+ + Glycerophosphoglycerol + hexadecenoate  (cytosol_0)
   Genes: OGR47_08495

186. fatty-acid--CoA ligase (hexadecenoate), peroxisomal (rxn09450_c0)
   ATP + CoA + hexadecenoate => PPi + AMP + Hexadecenoyl-CoA  (cytosol_0)

187. Lysophospholipase L2 (2-acylglycerophosphoethanolamine, n-C16:1) (rxn08842_c0), EC 3.1.1.5
   H2O + 2-Acyl-sn-glycero-3-phosphoethanolamine hexadec-9-enoyl <=> H+ + Glycerophosphoethanolamine + hexadecenoate  (cytosol_0)
   Genes: OGR47_08495

188. Lysophospholipase L1 (2-acylglycerophosphoethanolamine, n-C14:1) (periplasm) (rxn08805_c0), EC 3.1.1.5
   H2O + 1-Acyl-sn-glycero-3-phosphoethanolamine tetradec-7-enoyl <=> H+ + Glycerophosphoethanolamine + tetradecenoate  (cytosol_0)
   Genes: OGR47_08495

189. fatty-acid--CoA ligase (octadecenoate) (rxn09448_c0)
   ATP + CoA + octadecenoate => PPi + AMP + Octadecenoyl-CoA  (cytosol_0)

190. succinate dehyrdogenase (rxn10126_c0)
   FADH2 + Ubiquinone-8 => FAD + H+ + Ubiquinol-8  (cytosol_0)
   Genes: OGR47_08870

191. isohexadecanoyl-phosphatidate cytidylyltransferase (rxn10225_c0), EC 2.7.7.41
   CTP + 1,2-diisohexadecanoyl-sn-glycerol 3-phosphate <=> PPi + H+ + CDP-1,2-diisohexadecanoylglycerol  (cytosol_0)

192. isohexadecanoyl-CDPdiacylglycerol-serine O-phosphatidyltransferase (rxn10231_c0), EC 2.7.8.8
   L-Serine + CDP-1,2-diisohexadecanoylglycerol => CMP + 2 H+ + Diisohexadecanoylphosphatidylserine  (cytosol_0)
   Genes: OGR47_08100

193. isohexadecanoyl-phosphatidylserine decarboxylase (rxn10237_c0), EC 4.1.1.65
   2 H+ + Diisohexadecanoylphosphatidylserine <=> CO2 + Diisohexadecanoylphosphatidylethanolamine  (cytosol_0)
   Genes: OGR47_08095

194. ATP:nucleoside-phosphate phosphotransferase (rxn05814_c0), EC 2.7.4.4
   ATP + Nucleoside phosphate <=> ADP + NDP  (cytosol_0)
   Genes: OGR47_18760

195. CDP-diacylglycerol synthetase (n-C14:1) (rxn08308_c0), EC 2.7.7.41
   CTP + 1,2-ditetradec-7-enoyl-sn-glycerol 3-phosphate <=> PPi + H+ + CDP-1,2-ditetradec-7-enoylglycerol  (cytosol_0)

196. Phosphatidylserine syntase (n-C14:1) (rxn09207_c0), EC 2.7.8.8
   L-Serine + CDP-1,2-ditetradec-7-enoylglycerol => CMP + 2 H+ + phosphatidylserine ditetradec-7-enoyl  (cytosol_0)
   Genes: OGR47_08100

197. Phosphatidylserine decarboxylase (n-C14:1) (rxn09199_c0), EC 4.1.1.65
   2 H+ + phosphatidylserine ditetradec-7-enoyl <=> CO2 + phosphatidylethanolamine ditetradec-7-enoyl  (cytosol_0)
   Genes: OGR47_08095

198. O3 acetyl L serine thiosulfate 2 amino 2 carboxyethyltransferase reducing L cysteine forming (rxn05733_c0), EC 2.5.1.47, 2.5.1.49
   H2S2O3 + O-Acetyl-L-serine + trdrd => Acetate + H+ + Sulfite + L-Cysteine + trdox  (cytosol_0)
   Genes: OGR47_08685 or OGR47_08685

199. 2C methyl D erythritol 2 4 cyclodiphosphate dehydratase (rxn05293_c0)
   NADH + H+ + 2-C-methyl-D-erythritol2-4-cyclodiphosphate => H2O + NAD + 1-Hydroxy-2-methyl-2-butenyl 4-diphosphate  (cytosol_0)

200. rxn02687 (rxn02687_c0), EC 1.1.1.379, 1.2.1.-
   NAD + (R)-Mandelate <=> NADH + H+ + Benzoylformate  (cytosol_0)
   Genes: OGR47_08895

201. ATP sedoheptulose 1 phosphotransferase (rxn02703_c0), EC 2.7.1.3
   ATP + Volemulose <=> ADP + Sedoheptulose 1-phosphate  (cytosol_0)
   Genes: OGR47_13780

202. Protein glutamine amidohydrolase (rxn06194_c0), EC 3.5.1.44
   H2O + Protein glutamine <=> NH3 + Protein glutamate  (cytosol_0)

203. NAD kinase (dTTP) (rxn10060_c0), EC 2.7.1.23
   NAD + TTP <=> NADP + H+ + dTDP  (cytosol_0)

204. methionyl aminopeptidase (rxn12638_c0)
   H2O + gly-pro-L => Glycine + L-Proline  (cytosol_0)
   Genes: OGR47_07600 or OGR47_04045 or OGR47_06210 or OGR47_10485

205. FACOAL150(anteiso) (rxn05248_c0), EC 6.2.1.3
   ATP + CoA + fa4 => PPi + AMP + fa4coa  (cytosol_0)

206. isotetradecanoyl-phosphatidate cytidylyltransferase (rxn10222_c0), EC 2.7.7.41
   CTP + 1,2-diisotetradecanoyl-sn-glycerol 3-phosphate <=> PPi + H+ + CDP-1,2-diisotetradecanoylglycerol  (cytosol_0)

207. isotetradecanoyl-CDPdiacylglycerol-serine O-phosphatidyltransferase (rxn10228_c0), EC 2.7.8.8
   L-Serine + CDP-1,2-diisotetradecanoylglycerol => CMP + 2 H+ + Diisotetradecanoylphosphatidylserine  (cytosol_0)
   Genes: OGR47_08100

208. isotetradecanoyl-phosphatidylserine decarboxylase (rxn10234_c0), EC 4.1.1.65
   2 H+ + Diisotetradecanoylphosphatidylserine <=> CO2 + Diisotetradecanoylphosphatidylethanolamine  (cytosol_0)

209. Biuret amidohydrolase (rxn03848_c0), EC 3.5.1.84
   H2O + H+ + Biuret <=> CO2 + NH3 + Urea  (cytosol_0)
   Genes: OGR47_00630

210. D ribose aldose ketose isomerase (rxn00798_c0), EC 5.3.1.20
   D-Ribose <=> D-Ribulose  (cytosol_0)
   Genes: OGR47_00335

211. NCAIR synthetase and NCAIR mutase (rxn05229_c0)
   ATP + H2CO3 + AIR => ADP + Phosphate + H+ + 5'-Phosphoribosyl-4-carboxy-5-aminoimidazole  (cytosol_0)

212. 14-methyl-trans-pentadec-2-enoyl-ACP:NAD+ oxidoreductase (A-specific) (rxn05450_c0), EC 1.3.1.0
   NADH + H+ + 14-methyl-trans-pentadec-2-enoyl-ACP => NAD + 14-methyl-pentadecanoyl-ACP  (cytosol_0)
   Genes: OGR47_00685 or OGR47_01140 or OGR47_00685 or OGR47_01140

213. 4-amino-5-hydroxymethyl-2-methylpyrimidine synthetase (rxn09997_c0)
   H2O + AIR <=> 0.5 O2 + Phosphate + H+ + Glycolaldehyde + Toxopyrimidine  (cytosol_0)

214. Undecaprenyl-diphospho-N-acetylmuramoyl-(N-acetylglucosamine)- (rxn03406_c0), EC 6.3.1.2
   ATP + NH3 + Undecaprenyl-diphospho-N-acetylmuramoyl-(N-acetylglucosamine)-L-alanyl-D-glutamyl-L-lysyl-D-alanyl-D-alanine => ADP + Phosphate + H+ + Undecaprenyl-diphospho-N-acetylmuramoyl-(N-acetylglucosamine)-L-alanyl-D-glutaminyl-L-lysyl-D-alanyl-D-alanine  (cytosol_0)

215. 10-methyl-trans-undec-2-enoyl-ACP:NAD+ oxidoreductase (A-specific) (rxn05448_c0), EC 1.3.1.0
   NADH + H+ + 10-methyl-trans-undec-2-enoyl-ACP => NAD + 10-methyl-undecanoyl-ACP  (cytosol_0)

216. 10-methyl-undecanoyl-ACP:malonyl-[acyl-carrier-protein] C-acyltransferase (decarboxylating) (rxn05425_c0), EC 2.3.1.0
   Malonyl-acyl-carrierprotein- + 10-methyl-undecanoyl-ACP => CO2 + ACP + 12-methyl-3-oxo-tridecanoyl-ACP  (cytosol_0)
   Genes: OGR47_16780 or OGR47_02020 or OGR47_18775 or OGR47_05910 or OGR47_16780 or OGR47_02020 or OGR47_18775 or OGR47_05910 or OGR47_16780 or OGR47_02020 or OGR47_18775

217. 12-methyl-3-oxo-tridecanoyl-ACP:NADP+ oxidoreductase (rxn05426_c0), EC 1.1.1.0
   NADPH + H+ + 12-methyl-3-oxo-tridecanoyl-ACP <=> NADP + 12-methyl-3-hydroxy-tridecanoyl-ACP  (cytosol_0)

218. 6-methyl-trans-hept-2-enoyl-ACP:NAD+ oxidoreductase (A-specific) (rxn05446_c0), EC 1.3.1.0
   NADH + H+ + 6-methyl-trans-hept-2-enoyl-ACP => NAD + 6-methyl-heptanoyl-ACP  (cytosol_0)
   Genes: OGR47_00685 or OGR47_01140 or OGR47_00685 or OGR47_01140

219. 6-methyl-heptanoyl-ACP:malonyl-[acyl-carrier-protein] C-acyltransferase (decarboxylating) (rxn05417_c0), EC 2.3.1.0
   Malonyl-acyl-carrierprotein- + 6-methyl-heptanoyl-ACP => CO2 + ACP + 8-methyl-3-oxo-nonanoyl-ACP  (cytosol_0)
   Genes: OGR47_16780 or OGR47_02020 or OGR47_18775 or OGR47_05910 or OGR47_16780 or OGR47_02020 or OGR47_18775 or OGR47_05910 or OGR47_16780 or OGR47_02020 or OGR47_18775

220. 8-methyl-3-oxo-nonanoyl-ACP:NADP+ oxidoreductase (rxn05418_c0), EC 1.1.1.0
   NADPH + H+ + 8-methyl-3-oxo-nonanoyl-ACP <=> NADP + 8-methyl-3-hydroxy-nonanoyl-ACP  (cytosol_0)
   Genes: OGR47_11325 or OGR47_18785 or OGR47_06490 or OGR47_07755 or OGR47_11325 or OGR47_18785 or OGR47_06490 or OGR47_07755 or OGR47_11325 or OGR47_18785 or OGR47_06490 or OGR47_07755 or OGR47_11325 or OGR47_18785 or OGR47_06490 or OGR47_07755 or OGR47_11325 or OGR47_18785 or OGR47_06490 or OGR47_07755 or OGR47_11325 or OGR47_18785 or OGR47_06490 or OGR47_07755

221. guanylate kinase (GMP:dATP) (rxn09562_c0)
   H+ + dATP + GMP <=> GDP + dADP  (cytosol_0)
   Genes: OGR47_18760

222. rxn03282 (rxn03282_c0), EC 1.1.1.1
   NAD + 5beta-Cholestane-3alpha,7alpha,26-triol <=> NADH + H+ + 3alpha,7alpha-Dihydroxy-5beta-cholestan-26-al  (cytosol_0)
   Genes: OGR47_16985 or OGR47_16985

223. RNA transcription (rxn13784_c0)
   => RNA transcription  (cytosol_0)
   Genes: OGR47_03855 or OGR47_16460 or OGR47_04190 or OGR47_02125 or OGR47_04190 or OGR47_03860 or OGR47_03860 or OGR47_04190

224. rxn02260 (rxn02260_c0), EC 3.1.2.4, 6.2.1.-
   ATP + CoA + H+ + Hydracrylic acid => ADP + Phosphate + 3-Hydroxypropanoyl-CoA  (cytosol_0)

225. Lysophospholipase L1 (2-acylglycerophosphotidate, n-C14:1) (periplasm) (rxn08798_c0), EC 3.1.1.5
   H2O + 1-tetradec-7-enoyl-sn-glycerol 3-phosphate => 2 H+ + Glycerol-3-phosphate + tetradecenoate  (cytosol_0)

226. Ferrocytochrome-c:oxygen oxidoreductase (rxn00058_c0), EC 1.7.2.1, 1.9.3.1
   O2 + 4 H+ + 4 Cytochrome c2+ => 2 H2O + 4 Cytochrome c3+  (cytosol_0)
   Genes: OGR47_03300 or OGR47_03300 or OGR47_05555 or OGR47_15445 or OGR47_03280 or OGR47_15450 or OGR47_15445 or OGR47_03280 or OGR47_05540 or OGR47_05545 or OGR47_15450 or OGR47_15450

227. CDP-diacylglycerol synthetase (n-C12:0) (rxn08306_c0), EC 2.7.7.41
   CTP + 1,2-didodecanoyl-sn-glycerol 3-phosphate <=> PPi + H+ + CDP-1,2-didodecanoylglycerol  (cytosol_0)
   Genes: OGR47_12740

228. Phosphatidylserine syntase (n-C12:0) (rxn09205_c0), EC 2.7.8.8
   L-Serine + CDP-1,2-didodecanoylglycerol => CMP + 2 H+ + phosphatidylserine didodecanoyl  (cytosol_0)

229. Phosphatidylserine decarboxylase (n-C12:0) (rxn09197_c0), EC 4.1.1.65
   2 H+ + phosphatidylserine didodecanoyl <=> CO2 + phosphatidylethanolamine didodecanoyl  (cytosol_0)
   Genes: OGR47_08095